Organism: Bos taurus
Category: Metabolic

Reactions and transport:
1. NADH + Dihydroxyacetone phosphate + Hydrogen Ion => NAD + Glycerol 3-phosphate; catalysed by Glycerol-3-phosphate dehydrogenase [NAD(+)], cytoplasmic (GPD1)
2. Eicosanoyl-CoA + Glycerol 3-phosphate => Coenzyme A + LPA(20:0/0:0); catalysed by Dihydroxyacetone phosphate acyltransferase (GNPAT)
3. Transport: LPA(20:0/0:0) [Mitochondrial Outer Membrane] => LPA(20:0/0:0) [Endoplasmic Reticulum Membrane]
4. LPA(20:0/0:0) + Heneicosanoyl-CoA => Coenzyme A + PA(20:0/21:0); catalysed by 1-acyl-sn-glycerol-3-phosphate acyltransferase alpha (AGPAT1)
5. Water + PA(20:0/21:0) => DG(20:0/21:0/0:0) + Phosphate; catalysed by Lipin 1 (LPIN1)
6. Isoheptadecanoyl-CoA + DG(20:0/21:0/0:0) => Coenzyme A + TG(20:0/21:0/i-17:0); catalysed by Diacylglycerol O-acyltransferase 1 (DGAT1)

Linked pathways:
Glycolysis via Dihydroxyacetone phosphate

Proteins:
Glycerol-3-phosphate dehydrogenase [NAD(+)], cytoplasmic (GPD1, Q5EA88); Dihydroxyacetone phosphate acyltransferase (GNPAT, A4IF87); Lipin 1 (LPIN1, E1BPE8); Diacylglycerol O-acyltransferase 1 (DGAT1, Q8MK44); 1-acyl-sn-glycerol-3-phosphate acyltransferase alpha (AGPAT1, Q95JH2)

Metabolites:
Coenzyme A; DG(20:0/21:0/0:0); Dihydroxyacetone phosphate; Eicosanoyl-CoA; Glycerol 3-phosphate; Heneicosanoyl-CoA; Hydrogen Ion; Isoheptadecanoyl-CoA; LPA(20:0/0:0); NAD; NADH; PA(20:0/21:0); Phosphate; TG(20:0/21:0/i-17:0); Water

Summary:
A triglyceride (TG, triacylglycerol, TAG, or triacylglyceride) is an ester derived from glycerol and three fatty acids. Triglycerides are the main constituents of body fat in humans and other animals, as well as vegetable fat. They are also present in the blood to enable the bidirectional transference of adipose fat and blood glucose from the liver, and are a major component of human skin oils (Wikipedia). De novo biosynthesis of triglycerides is also known as the phosphatidic acid pathway, and it is mainly associated with the liver and adipose tissue. All membrane-localized enzymes are coloured dark green in the image. First, dihydroxyacetone phosphate (or glycerone phosphate) from glycolysis is used by the cytosolic enzyme glycerol-3-phosphate dehydrogenase [NAD(+)] to synthesize sn-glycerol 3-phosphate. Second, the mitochondrial outer membrane enzyme glycerol-3-phosphate acyltransferase esterifies an acyl-group to the sn-1 position of sn-glycerol 3-phosphate to form 1-acyl-sn-glycerol 3-phosphate (lysophosphatidic acid or LPA). The next three steps are localized to the endoplasmic reticulum membrane. The enzyme 1-acyl-sn-glycerol-3-phosphate acyltransferase converts LPA into phosphatidic acid (1,2-diacyl-sn-glycerol 3-phosphate) by esterifying an acyl-group to the sn-2 position of the glycerol backbone. Next, magnesium-dependent phosphatidate phosphatase catalyzes the conversion of phosphatidic acid into diacylglycerol. Last, the enzyme diacylglycerol O-acyltransferase synthesizes triacylglycerol from diacylglycerol and a fatty acyl-CoA.

Pathway: De Novo Triacylglycerol Biosynthesis TG(20:0/21:0/i-17:0) (SMP0109241, PW110284)